Pathway: Ribosome - Allobosea sp. NBC_00550
KEGG pathway bow03010
Organism: Allobosea sp. NBC_00550 (Prokaryotes > Bacteria > Alphaproteobacteria > Allobosea)
Derived from the reference map by orthology, which does not show that the pathway is active here.
Only part of this genome's gene assignments is listed here.
Class: Genetic Information Processing > Translation

Genes
  rplA (NWE53_07930): large subunit ribosomal protein L1 [K02863]
  rplJ (NWE53_07925): large subunit ribosomal protein L10 [K02864]
  rplK (NWE53_07935): large subunit ribosomal protein L11 [K02867]
  rplN (NWE53_07830): large subunit ribosomal protein L14 [K02874]
  rplO (NWE53_07785): large subunit ribosomal protein L15 [K02876]
  rplP (NWE53_07845): large subunit ribosomal protein L16 [K02878]
  rplQ (NWE53_07750): large subunit ribosomal protein L17 [K02879]
  rplR (NWE53_07800): large subunit ribosomal protein L18 [K02881]
  rplB (NWE53_07865): large subunit ribosomal protein L2 [K02886]
  rplT (NWE53_26565): large subunit ribosomal protein L20 [K02887]
  rplU (NWE53_14895): large subunit ribosomal protein L21 [K02888]
  rplV (NWE53_07855): large subunit ribosomal protein L22 [K02890]
  rplX (NWE53_07825): large subunit ribosomal protein L24 [K02895]
  NWE53_11145: 50S ribosomal protein L25/general stress protein Ctc [K02897]
  rpmA (NWE53_14900): large subunit ribosomal protein L27 [K02899]
  rpmB (NWE53_14965): large subunit ribosomal protein L28 [K02902]
  rpmC (NWE53_07840): large subunit ribosomal protein L29 [K02904]
  rplC (NWE53_07880): large subunit ribosomal protein L3 [K02906]
  rpmD (NWE53_07790): large subunit ribosomal protein L30 [K02907]
  rpmE (NWE53_13725): large subunit ribosomal protein L31 [K02909]
  rpmF (NWE53_14295): large subunit ribosomal protein L32 [K02911]
  rpmG (NWE53_03875): large subunit ribosomal protein L33 [K02913]
  rpmH (NWE53_19825): large subunit ribosomal protein L34 [K02914]
  rpmI (NWE53_26560): large subunit ribosomal protein L35 [K02916]
  ykgO (NWE53_16155): large subunit ribosomal protein L36 [K02919]
  rplE (NWE53_07820): large subunit ribosomal protein L5 [K02931]
  rplL (NWE53_07920): large subunit ribosomal protein L7/L12 [K02935]
  rplI (NWE53_06775): large subunit ribosomal protein L9 [K02939]
  rpsA (NWE53_24595): small subunit ribosomal protein S1 [K02945]
  rpsK (NWE53_07760): small subunit ribosomal protein S11 [K02948]
  rpsL (NWE53_07905): small subunit ribosomal protein S12 [K02950]
  rpsM (NWE53_07765): small subunit ribosomal protein S13 [K02952]
  rpsN (NWE53_07815): small subunit ribosomal protein S14 [K02954]
  rpsO (NWE53_19100): small subunit ribosomal protein S15 [K02956]
  rpsP (NWE53_10710): small subunit ribosomal protein S16 [K02959]
  rpsQ (NWE53_07835): small subunit ribosomal protein S17 [K02961]
  rpsR (NWE53_06765): small subunit ribosomal protein S18 [K02963]
  rpsS (NWE53_07860): small subunit ribosomal protein S19 [K02965]
  rpsT (NWE53_20510): small subunit ribosomal protein S20 [K02968]
  rpsU (NWE53_15760): small subunit ribosomal protein S21 [K02970]
  rpsC (NWE53_07850): small subunit ribosomal protein S3 [K02982]
  rpsD (NWE53_08880): small subunit ribosomal protein S4 [K02986]
  rpsE (NWE53_07795): small subunit ribosomal protein S5 [K02988]
  rpsF (NWE53_06760): small subunit ribosomal protein S6 [K02990]
  rpsG (NWE53_07900): small subunit ribosomal protein S7 [K02992]
  rpsH (NWE53_07810): small subunit ribosomal protein S8 [K02994]
  rpsI (NWE53_02745): small subunit ribosomal protein S9 [K02996]
